Sulfur cycle - Osmia bicornis bicornis (red mason bee)
KEGG pathway obb01320
Organism: Osmia bicornis bicornis (red mason bee) (Eukaryotes > Animals > Insects > Hymenoptera)
Derived from the reference map by orthology, which does not show that the pathway is active here.
Class: Pathway map

Reactions:
Sulfate => Adenylyl sulfate. ATP + Sulfate <=> Diphosphate + Adenylyl sulfate (R00529, EC 2.7.7.4). Catalysed by 3'-phosphoadenosine 5'-phosphosulfate synthase: Papss (114874625), 114880063.
Adenylyl sulfate => 3'-Phosphoadenylyl sulfate. ATP + Adenylyl sulfate <=> ADP + 3'-Phosphoadenylyl sulfate (R00509, EC 2.7.1.25). Catalysed by 3'-phosphoadenosine 5'-phosphosulfate synthase: Papss, 114880063.
